Peptidoglycan biosynthesis in an organism or community that the file does not name
Subsystem of MEint6647_SEED_model (celawson87/reverseEcology), a genome-scale metabolic model of an organism or community that the file does not name. It holds 6 reactions and 5 genes.
The model file names no subsystems; reactions are grouped by the subsystem or pathway that their identifiers have in BiGG, VMH, KEGG or MetaCyc, so a group may be only a fragment of its pathway.

- Bactoprenyl diphosphate + H2O -> H+ + Phosphate + Undecaprenylphosphate in the cytosol_0. Undecaprenyl-diphosphate phosphohydrolase (EC 3.6.1.27), encoded by MEint6647_CDS_1795.
- UDP-N-acetylmuramoyl-L-alanyl-D-glutamyl-6-carboxy-L-lysyl-D-alanyl- D-alanine + Undecaprenylphosphate <-> Undecaprenyl-diphospho-N-acetylmuramoyl-L-alanyl-D-glutamyl-meso-2-6-diaminopimeloyl-D-alanyl-D-alanine + UMP in the cytosol_0. UDPMurAc(oyl-L-Ala-D-gamma-Glu-L-Lys-D-Ala-D-Ala):undecaprenyl- (EC 2.7.8.13), encoded by MEint6647_CDS_1300.
- UDPMurAc(oyl-L-Ala-D-gamma-Glu-L-Lys-D-Ala-D-Ala) + Undecaprenylphosphate <-> UMP + MurAc(oyl-L-Ala-D-gamma-Glu-L-Lys-D-Ala-D-Ala)-diphospho- undecaprenol in the cytosol_0. UDPMurAc(oyl-L-Ala-D-gamma-Glu-L-Lys-D-Ala-D-Ala):undecaprenyl- (EC 2.7.8.13), encoded by MEint6647_CDS_1300.
- MurAc(oyl-L-Ala-D-gamma-Glu-L-Lys-D-Ala-D-Ala)-diphospho- undecaprenol + UDP-N-acetylglucosamine <-> UDP + Undecaprenyl-diphospho-N-acetylmuramoyl-(N-acetylglucosamine)-L-alanyl-gamma-D-glutamyl-L-lysyl-D-alanyl-D-alanine in the cytosol_0. UDP-N-acetylglucosamine-N-acetylmuramyl-(pentapeptide)pyrophosphoryl-undecaprenol N-acetylglucosamine transferase (EC 2.4.1.227), encoded by MEint6647_CDS_1303.
- ATP + NH3 + Undecaprenyl-diphospho-N-acetylmuramoyl-(N-acetylglucosamine)-L-alanyl-gamma-D-glutamyl-L-lysyl-D-alanyl-D-alanine -> H+ + Phosphate + Undecaprenyl-diphospho-N-acetylmuramoyl-(N-acetylglucosamine)-L-alanyl-D-isoglutaminyl-L-lysyl-D-alanyl-D-alanine + ADP in the cytosol_0. Undecaprenyl-diphospho-N-acetylmuramoyl-(N-acetylglucosamine)- (EC 6.3.1.2), encoded by MEint6647_CDS_1169 or MEint6647_CDS_1333.
- Undecaprenyl-diphospho-N-acetylmuramoyl-L-alanyl-D-glutamyl-meso-2-6-diaminopimeloyl-D-alanyl-D-alanine + UDP-N-acetylglucosamine <-> UDP + Undecaprenyl-diphospho-N-acetylmuramoyl--N-acetylglucosamine-L-ala-D-glu-meso-2-6-diaminopimeloyl-D-ala-D-ala in the cytosol_0. UDP-N-acetylglucosamine-N-acetylmuramyl-(pentapeptide)pyrophosphoryl-undecaprenol N-acetylglucosamine transferase (EC 2.4.1.227), encoded by MEint6647_CDS_1303.

Genes: MEint6647_CDS_1169, MEint6647_CDS_1333, MEint6647_CDS_1795, MEint6647_CDS_1303, MEint6647_CDS_1300